Pathway: Nucleotide excision repair - Burkholderia pseudomallei MSHR520
KEGG pathway bpsd03420
Organism: Burkholderia pseudomallei MSHR520 (Prokaryotes > Bacteria > Betaproteobacteria > Burkholderia)
Derived from the reference map by orthology, which does not show that the pathway is active here.
Class: Genetic Information Processing > Replication and repair

## Genes
* mfd (BBX_1851): transcription-repair coupling factor [K03723; EC 5.6.2.4]
* uvrA (BBX_3380): excinuclease ABC subunit A [K03701]
* uvrA (BBX_5062): excinuclease ABC subunit A [K03701]
* uvrB (BBX_5433): excinuclease ABC subunit B [K03702]
* uvrC (BBX_1422): excinuclease ABC subunit C [K03703]
* BBX_2454: uvrD/REP helicase N-terminal domain protein [K03657; EC 5.6.2.4]
* polA (BBX_4335): DNA polymerase I family protein [K02335; EC 2.7.7.7]
* ligA (BBX_1784): DNA ligase, NAD-dependent [K01972; EC 6.5.1.2]
* BBX_5984: DEAD_2 family protein [K10844; EC 5.6.2.3]
